# Bacterial chemotaxis - Paraburkholderia sp. PGU19
KEGG pathway papg02030
Organism: Paraburkholderia sp. PGU19 (Prokaryotes > Bacteria > Betaproteobacteria > Burkholderiales)
The steps and any description are KEGG's general ones. This genome's genes are matched to them by orthology.
Only part of this genome's gene assignments is listed here.
Class: Cellular Processes > Cell motility

## Interactions and regulation (reference wiring, genes placed by orthology)
Key: -> activation, -| inhibition, => induced expression, =| repressed expression, --- binding, -+- dissociation, ..> indirect effect, -/- lost interaction, ... state change.
fliM ..> motA_1

## Genes
fliM (PPGU19_033280): flagellar motor switch protein FliM [K02416]
motA_1 (PPGU19_033680): chemotaxis protein MotA [K02556]
cheD_1 (PPGU19_033610): chemotaxis protein CheD [K03411; EC 3.5.1.44]
cheB1 (PPGU19_033600): two-component system, chemotaxis family, protein-glutamate methylesterase/glutaminase [K03412; EC 3.1.1.61, 3.5.1.44]
